Cell Envelope Biosynthesis in Achromobacter
Subsystem of Ax_model_Jan_17_2025 (sDiegoMart/coralme), a genome-scale metabolic model of Achromobacter. It holds 116 reactions and 74 genes.

- D-Glucosamine 1-phosphate ⇌ D-Glucosamine 6-phosphate in the cytosol. Phosphoglucosamine mutase (EC 5.4.2.10), encoded by 222.273.peg.4767.
- D-Glutamate ⇌ L-Glutamate in the cytosol. Glutamate racemase (EC 5.1.1.3), encoded by 222.273.peg.4986.
- DTDP-4-dehydro-6-deoxy-D-glucose + L-Glutamate → 2-Oxoglutarate + DTDP-4-amino-4,6-dideoxy-D-galactose in the cytosol. DTDP-4-amino-4,6-dideoxy-D-glucose transaminase (EC 2.6.1.59), encoded by 222.273.peg.5899.
- H+ + DTTP + D-Glucose 1-phosphate → Diphosphate + DTDPglucose in the cytosol. Glucose-1-phosphate thymidylyltransferase (EC 2.7.7.24), encoded by 222.273.peg.947 or 222.273.peg.5928.
- DTDPglucose → DTDP-4-dehydro-6-deoxy-D-glucose + H2O in the cytosol. DTDPglucose 4,6-dehydratase (EC 4.2.1.46), encoded by 222.273.peg.5930 or 222.273.peg.5931.
- DTDP-4-dehydro-6-deoxy-D-glucose → DTDP-4-dehydro-6-deoxy-L-mannose in the cytosol. DTDP-4-dehydrorhamnose 3,5-epimerase (EC 5.1.3.13), encoded by 222.273.peg.5927.
- H+ + NADPH + DTDP-4-dehydro-6-deoxy-L-mannose → NADP+ + DTDP-L-rhamnose in the cytosol. DTDP-4-dehydrorhamnose reductase (EC 1.1.1.133), encoded by 222.273.peg.2192 or 222.273.peg.5929.
- H+ + UTP + D-Glucose 1-phosphate → Diphosphate + UDPglucose in the cytosol. UTP-glucose-1-phosphate uridylyltransferase (irreversible) (EC 2.7.7.64, 2.7.7.9), encoded by 222.273.peg.1108 or 222.273.peg.2967.
- 2 NAD+ + UDPglucose + H2O → 3 H+ + 2 NADH + UDP-D-glucuronate in the cytosol. UDPglucose 6-dehydrogenase (EC 1.1.1.22), encoded by 222.273.peg.272 or 222.273.peg.3174.
- UDPglucose + Undecaprenyl phosphate ⇌ Undecaprenol-diphosphate-glucose + UMP in the cytosol. Undecaprenyl-phosphate glucose phosphotransferase, encoded by 222.273.peg.4347.
- D-Glucosamine 1-phosphate + Acetyl-CoA → H+ + N-Acetyl-D-glucosamine 1-phosphate + CoA in the cytosol. Glucosamine-1-phosphate N-acetyltransferase (EC 2.3.1.157, 2.3.1.4), encoded by 222.273.peg.270.
- H+ + N-Acetyl-D-glucosamine 1-phosphate + UTP → Diphosphate + UDP-N-acetyl-D-glucosamine in the cytosol. UDP-N-acetylglucosamine diphosphorylase (EC 2.7.7.23), encoded by 222.273.peg.270.
- Phosphoenolpyruvate + UDP-N-acetyl-D-glucosamine → Phosphate + UDP-N-acetyl-3-O-(1-carboxyvinyl)-D-glucosamine in the cytosol. UDP-N-acetylglucosamine 1-carboxyvinyltransferase (EC 2.5.1.7), encoded by 222.273.peg.3749 or 222.273.peg.222.
- H+ + UDP-N-acetyl-3-O-(1-carboxyvinyl)-D-glucosamine + NADPH → UDP-N-acetylmuramate + NADP+ in the cytosol. UDP-N-acetylenolpyruvoylglucosamine reductase (EC 1.3.1.98), encoded by 222.273.peg.1147.
- UDP-N-acetylmuramate + ATP + L-Alanine → H+ + ADP + Phosphate + UDP-N-acetylmuramoyl-L-alanine in the cytosol. UDP-N-acetylmuramoyl-L-alanine synthetase (EC 6.3.2.8), encoded by 222.273.peg.888.
- ATP + UDP-N-acetylmuramoyl-L-alanine + D-Glutamate → H+ + ADP + Phosphate + UDP-N-acetylmuramoyl-L-alanyl-D-glutamate in the cytosol. UDP-N-acetylmuramoyl-L-alanyl-D-glutamate synthetase (EC 6.3.2.9), encoded by 222.273.peg.885.
- ATP + Meso-2,6-Diaminoheptanedioate + UDP-N-acetylmuramoyl-L-alanyl-D-glutamate → H+ + ADP + Phosphate + UDP-N-acetylmuramoyl-L-alanyl-D-gamma-glutamyl-meso-2,6-diaminopimelate in the cytosol. UDP-N-acetylmuramoyl-L-alanyl-D-glutamyl-meso-2,6-diaminopimelate synthetase (EC 6.3.2.13), encoded by 222.273.peg.883.
- ATP + UDP-N-acetylmuramoyl-L-alanyl-D-gamma-glutamyl-meso-2,6-diaminopimelate + D-Alanyl-D-alanine → H+ + ADP + Phosphate + UDP-N-acetylmuramoyl-L-alanyl-D-glutamyl-meso-2,6-diaminopimeloyl-D-alanyl-D-alanine in the cytosol. UDP-N-acetylmuramoyl-L-alanyl-D-glutamyl-meso-2,6-diaminopimeloyl-D-alanyl-D-alanine synthetase (EC 6.3.2.10), encoded by 222.273.peg.883.
- UDP-N-acetylmuramoyl-L-alanyl-D-glutamyl-meso-2,6-diaminopimeloyl-D-alanyl-D-alanine + Undecaprenyl phosphate → UMP + Undecaprenyl-diphospho-N-acetylmuramoyl-L-alanyl-D-glutamyl-meso-2,6-diaminopimeloyl-D-alanyl-D-alanine in the cytosol. Phospho-N-acetylmuramoyl-pentapeptide-transferase (meso-2,6-diaminopimelate) (EC 2.7.8.13), encoded by 222.273.peg.884.
- Undecaprenyl-diphospho-N-acetylmuramoyl-L-alanyl-D-glutamyl-meso-2,6-diaminopimeloyl-D-alanyl-D-alanine + UDP-N-acetyl-D-glucosamine → H+ + Undecaprenyl-diphospho-N-acetylmuramoyl-(N-acetylglucosamine)-L-ala-D-glu-meso-2,6-diaminopimeloyl-D-ala-D-ala + UDP in the cytosol. UDP-N-acetylglucosamine-N-acetylmuramyl-(pentapeptide)pyrophosphoryl-undecaprenol N-acetylglucosamine transferase (EC 2.4.1.227), encoded by 222.273.peg.887.
- UDP-N-acetyl-D-glucosamine ⇌ UDP-N-acetyl-D-mannosamine in the cytosol. UDP-N-acetylglucosamine 2-epimerase (EC 5.1.3.14), encoded by 222.273.peg.1550.
- 2 NAD+ + UDP-N-acetyl-D-mannosamine + H2O → 3 H+ + UDP-N-acetyl-D-mannosaminouronate + 2 NADH in the cytosol. UDP-N-acetyl-D-mannosamine oxidoreductase (EC 1.1.1.336), encoded by 222.273.peg.5362.
- UDP-N-acetyl-D-glucosamine + Undecaprenyl phosphate → UMP + Undecaprenyl diphospho N-acetyl-glucosamine in the cytosol. UDP-N-acetylglucosamine:undecaprenylphosphate N-acetylglucosamine -1-phosphate transferase, encoded by 222.273.peg.5363.
- L-Glutamine + D-Fructose 6-phosphate → L-Glutamate + D-Glucosamine 6-phosphate in the cytosol. Glutamine-fructose-6-phosphate transaminase (EC 2.6.1.16), encoded by 222.273.peg.275.
- H+ + D-Mannose 1-phosphate + GDP → Phosphate + GDP-D-mannose in the cytosol. Mannose-1-phosphate guanylyltransferase (GDP) (EC 2.7.7.22), encoded by 222.273.peg.4349.
- GDP-D-mannose → H2O + GDP-4-dehydro-6-deoxy-D-mannose in the cytosol. GDP-D-mannose dehydratase (EC 4.2.1.47), encoded by 222.273.peg.4351.
- GDP-4-dehydro-6-deoxy-D-mannose → GDP-4-oxo-L-fucose in the cytosol. GDP-4-dehydro-6-deoxy-D-mannose epimerase (EC 5), encoded by 222.273.peg.4352.
- H+ + GDP-4-oxo-L-fucose + NADPH → NADP+ + GDP-L-fucose in the cytosol. GDP-4-oxo-L-fucose reductase (EC 1.1.1.271), encoded by 222.273.peg.4352.
- GDP-D-mannose + H2O → H+ + GDP + D-Mannose in the cytosol. GDP-mannose mannosyl hydrolase, encoded by 222.273.peg.4348.
- 1D-myo-Inositol 1-phosphate + H2O → Phosphate + Myo-Inositol in the cytosol. Myo-inositol 1-phosphatase (EC 3.1.3.25), encoded by 222.273.peg.913 or 222.273.peg.4434.
- Hexadecanoate (n-C16:0) [periplasm] + H+ [periplasm] + ATP [cytosol] + CoA [cytosol] → H+ [cytosol] + Diphosphate [cytosol] + Palmitoyl-CoA (n-C16:0CoA) [cytosol] + AMP [cytosol]. Fatty-acid-CoA ligase (hexadecanoate transport via vectoral Co-A coupling), encoded by 222.273.peg.912 or 222.273.peg.984 or 222.273.peg.1053 or 222.273.peg.2425 or 222.273.peg.2441 or 222.273.peg.2869 or 222.273.peg.2992 or 222.273.peg.3521 or 222.273.peg.3851 or 222.273.peg.4143 or 222.273.peg.4296 or 222.273.peg.4374 or 222.273.peg.4651 or 222.273.peg.4652 or 222.273.peg.4816 or 222.273.peg.5635 or 222.273.peg.5795.
- Palmitoyl-CoA (n-C16:0CoA) + H2O → H+ + Hexadecanoate (n-C16:0) + CoA in the cytosol. Fatty-acid-CoA thioesterase (hexadecanoate) (EC 3.1.2.2, 3.1.2.22), no gene assigned.
- ATP + Hexadecanoate (n-C16:0) + Acyl carrier protein → Diphosphate + AMP + Palmitoyl-ACP (n-C16:0ACP) in the cytosol. Acyl-[acyl-carrier-protein] synthetase  (n-C16:0) (EC 6.2.1.20), encoded by 222.273.peg.1399.
- H+ + Malonyl-[acyl-carrier protein] + Palmitoyl-ACP (n-C16:0ACP) → 3-Oxooctadecanoyl-[acyl-carrier protein] + CO2 + Acyl carrier protein in the cytosol. 3-oxoacyl-[acyl-carrier-protein] synthase (n-C18:0) (EC 2.3.1.41), encoded by 222.273.peg.2280 or 222.273.peg.2283 or 222.273.peg.5942.
- H+ + NADPH + 3-Oxooctadecanoyl-[acyl-carrier protein] ⇌ (R)-3-Hydroxyoctadecanoyl-[acyl-carrier protein] + NADP+ in the cytosol. 3-oxoacyl-[acyl-carrier-protein] reductase (n-C18:0) (EC 1.1.1.100), encoded by 222.273.peg.1398 or 222.273.peg.2281.
- (R)-3-Hydroxyoctadecanoyl-[acyl-carrier protein] → Trans-octadec-2-enoyl-[acyl-carrier protein] + H2O in the cytosol. 3-hydroxyacyl-[acyl-carrier-protein] dehydratase (n-C18:0) (EC 2.3.1.-, 4.2.1.-, 4.2.1.61), encoded by 222.273.peg.2657.
- H+ + Trans-octadec-2-enoyl-[acyl-carrier protein] + NADH → NAD+ + Octadecanoyl-ACP (n-C18:0ACP) in the cytosol. Enoyl-[acyl-carrier-protein] reductase (NADH) (n-C18:0) (EC 1.3.1.9), encoded by 222.273.peg.795 or 222.273.peg.3254 or 222.273.peg.4909.
- H+ + Trans-octadec-2-enoyl-[acyl-carrier protein] + NADPH → NADP+ + Octadecanoyl-ACP (n-C18:0ACP) in the cytosol. Enoyl-[acyl-carrier-protein] reductase (NADPH) (n-C18:0) (EC 1.3.1.10), encoded by 222.273.peg.4685 or 222.273.peg.4910.
- ATP + Tetradecanoate (n-C14:0) + Acyl carrier protein → Diphosphate + AMP + Myristoyl-ACP (n-C14:0ACP) in the cytosol. Acyl-[acyl-carrier-protein] synthetase (n-C14:0) (EC 6.2.1.20), encoded by 222.273.peg.1399.
- H+ + Malonyl-[acyl-carrier protein] + Myristoyl-ACP (n-C14:0ACP) → 3-Oxohexadecanoyl-[acyl-carrier protein] + CO2 + Acyl carrier protein in the cytosol. 3-oxoacyl-[acyl-carrier-protein] synthase (n-C16:0) (EC 2.3.1.86), encoded by 222.273.peg.1400.
- H+ + NADPH + 3-Oxohexadecanoyl-[acyl-carrier protein] ⇌ NADP+ + R-3-hydroxypalmitoyl-[acyl-carrier protein] in the cytosol. 3-oxoacyl-[acyl-carrier-protein] reductase (n-C16:0) (EC 1.1.1.100, 2.3.1.-, 2.3.1.85), encoded by 222.273.peg.1398.
- R-3-hydroxypalmitoyl-[acyl-carrier protein] → Trans-Hexadec-2-enoyl-[acyl-carrier protein] + H2O in the cytosol. 3-hydroxyacyl-[acyl-carrier-protein] dehydratase (n-C16:0) (EC 2.3.1.-, 2.3.1.85, 2.3.1.86), encoded by 222.273.peg.2282 or 222.273.peg.2657.
- H+ + Trans-Hexadec-2-enoyl-[acyl-carrier protein] + NADPH → NADP+ + Palmitoyl-ACP (n-C16:0ACP) in the cytosol. Enoyl-[acyl-carrier-protein] reductase (NADPH) (n-C16:0) (EC 1.3.1.10), encoded by 222.273.peg.4909.
- H+ + Trans-Hexadec-2-enoyl-[acyl-carrier protein] + NADH → NAD+ + Palmitoyl-ACP (n-C16:0ACP) in the cytosol. Enoyl-[acyl-carrier-protein] reductase (NADH) (n-C16:0) (EC 1.3.1.9), encoded by 222.273.peg.795 or 222.273.peg.3254 or 222.273.peg.4909.
- ATP + Tetradecenoate (n-C14:1) + Acyl carrier protein → Cis-tetradec-7-enoyl-[acyl-carrier protein] (n-C14:1) + Diphosphate + AMP in the cytosol. Acyl-[acyl-carrier-protein] synthetase  (n-C14:1) (EC 6.2.1.20), encoded by 222.273.peg.1399.
- H+ + Cis-tetradec-7-enoyl-[acyl-carrier protein] (n-C14:1) + Malonyl-[acyl-carrier protein] → 3-oxo-cis-palm-9-eoyl-[acyl-carrier protein] + CO2 + Acyl carrier protein in the cytosol. 3-oxoacyl-[acyl-carrier-protein] synthase (n-C16:1) (EC 2.3.1.41), encoded by 222.273.peg.2280 or 222.273.peg.2283 or 222.273.peg.5942.
- H+ + 3-oxo-cis-palm-9-eoyl-[acyl-carrier protein] + NADPH → (R)-3-hydroxy-cis-palm-9-eoyl-[acyl-carrier protein] + NADP+ in the cytosol. 3-oxoacyl-[acyl-carrier-protein] reductase (n-C16:1) (EC 1.1.1.100), encoded by 222.273.peg.1398 or 222.273.peg.2281.
- (R)-3-hydroxy-cis-palm-9-eoyl-[acyl-carrier protein] → Trans-3-cis-9-palmitoleoyl-[acyl-carrier protein] + H2O in the cytosol. 3-hydroxyacyl-[acyl-carrier-protein] dehydratase (n-C16:1) (EC 4.2.1.61), encoded by 222.273.peg.2657.
- H+ + Trans-3-cis-9-palmitoleoyl-[acyl-carrier protein] + NADH → NAD+ + Cis-hexadec-9-enoyl-[acyl-carrier protein] (n-C16:1) in the cytosol. Enoyl-[acyl-carrier-protein] reductase (NADH) (n-C16:1) (EC 1.3.1.9), encoded by 222.273.peg.795 or 222.273.peg.3254 or 222.273.peg.4909.
- H+ + Cis-hexadec-9-enoyl-[acyl-carrier protein] (n-C16:1) + Malonyl-[acyl-carrier protein] → 3-oxo-cis-vacc-11-enoyl-[acyl-carrier protein] + CO2 + Acyl carrier protein in the cytosol. 3-oxoacyl-[acyl-carrier-protein] synthase (n-C18:1) (EC 2.3.1.179), encoded by 222.273.peg.1400 or 222.273.peg.3397.
- H+ + 3-oxo-cis-vacc-11-enoyl-[acyl-carrier protein] + NADPH → NADP+ + (R)-3-hydroxy-cis-vacc-11-enoyl-[acyl-carrier protein] in the cytosol. 3-oxoacyl-[acyl-carrier-protein] reductase (n-C18:1) (EC 1.1.1.100), encoded by 222.273.peg.1398 or 222.273.peg.2281.
- (R)-3-hydroxy-cis-vacc-11-enoyl-[acyl-carrier protein] → Trans-3-cis-11-vacceoyl-[acyl-carrier protein] + H2O in the cytosol. 3-hydroxyacyl-[acyl-carrier-protein] dehydratase (n-C18:1) (EC 4.2.1.61), encoded by 222.273.peg.2657.
- H+ + Trans-3-cis-11-vacceoyl-[acyl-carrier protein] + NADH → NAD+ + Cis-octadec-11-enoyl-[acyl-carrier protein] (n-C18:1) in the cytosol. Enoyl-[acyl-carrier-protein] reductase (NADH) (n-C18:1) (EC 1.3.1.9), encoded by 222.273.peg.795 or 222.273.peg.3254 or 222.273.peg.4909.
- H+ + Trans-3-cis-11-vacceoyl-[acyl-carrier protein] + NADPH → NADP+ + Cis-octadec-11-enoyl-[acyl-carrier protein] (n-C18:1) in the cytosol. Enoyl-[acyl-carrier-protein] reductase (NADPH) (n-C18:1) (EC 1.3.1.10), encoded by 222.273.peg.4909.
- Hexadecenoate (n-C16:1) + ATP + Acyl carrier protein → Cis-hexadec-9-enoyl-[acyl-carrier protein] (n-C16:1) + Diphosphate + AMP in the cytosol. Acyl-[acyl-carrier-protein] synthetase  (n-C16:1), encoded by 222.273.peg.1399.
- Octadecenoate (n-C18:1) + ATP + Acyl carrier protein → Diphosphate + Cis-octadec-11-enoyl-[acyl-carrier protein] (n-C18:1) + AMP in the cytosol. Acyl-[acyl-carrier-protein] synthetase  (n-C18:1), encoded by 222.273.peg.1399.
- Decanoate (n-C10:0) + ATP + Acyl carrier protein → Diphosphate + Decanoyl-ACP (n-C10:0ACP) + AMP in the cytosol. Acyl-[acyl-carrier-protein] synthetase  (n-C10:0) (EC 6.2.1.20), encoded by 222.273.peg.1633.
- H+ + Decanoyl-ACP (n-C10:0ACP) + Malonyl-[acyl-carrier protein] → 3-Oxododecanoyl-[acyl-carrier protein] + CO2 + Acyl carrier protein in the cytosol. 3-oxoacyl-[acyl-carrier-protein] synthase (n-C12:0) (EC 2.3.1.86), encoded by 222.273.peg.1400.
- H+ + NADPH + 3-Oxododecanoyl-[acyl-carrier protein] ⇌ NADP+ + (R)-3-Hydroxydodecanoyl-[acyl-carrier protein] in the cytosol. 3-oxoacyl-[acyl-carrier-protein] reductase (n-C12:0) (EC 1.1.1.100, 2.3.1.-, 2.3.1.85), encoded by 222.273.peg.1398.
- (R)-3-Hydroxydodecanoyl-[acyl-carrier protein] → H2O + Trans-Dodec-2-enoyl-[acyl-carrier protein] in the cytosol. 3-hydroxyacyl-[acyl-carrier-protein] dehydratase (n-C12:0) (EC 2.3.1.-, 2.3.1.85, 2.3.1.86), encoded by 222.273.peg.2657.
- H+ + Trans-Dodec-2-enoyl-[acyl-carrier protein] + NADPH → NADP+ + Dodecanoyl-ACP (n-C12:0ACP) in the cytosol. Enoyl-[acyl-carrier-protein] reductase (NADPH) (n-C12:0) (EC 2.3.1.86), encoded by 222.273.peg.4909.
- H+ + Dodecanoyl-ACP (n-C12:0ACP) + Malonyl-[acyl-carrier protein] → 3-Oxotetradecanoyl-[acyl-carrier protein] + CO2 + Acyl carrier protein in the cytosol. 3-oxoacyl-[acyl-carrier-protein] synthase (n-C14:0) (EC 2.3.1.86), encoded by 222.273.peg.1400.
- H+ + NADPH + 3-Oxotetradecanoyl-[acyl-carrier protein] ⇌ NADP+ + (R)-3-Hydroxytetradecanoyl-[acyl-carrier protein] in the cytosol. 3-oxoacyl-[acyl-carrier-protein] reductase (n-C14:0) (EC 1.1.1.100, 2.3.1.-, 2.3.1.85), encoded by 222.273.peg.1398.
- (R)-3-Hydroxytetradecanoyl-[acyl-carrier protein] → H2O + Trans-Tetradec-2-enoyl-[acyl-carrier protein] in the cytosol. 3-hydroxyacyl-[acyl-carrier-protein] dehydratase (n-C14:0) (EC 2.3.1.-, 2.3.1.85, 2.3.1.86), encoded by 222.273.peg.2282 or 222.273.peg.2657.
- H+ + Trans-Tetradec-2-enoyl-[acyl-carrier protein] + NADH → NAD+ + Myristoyl-ACP (n-C14:0ACP) in the cytosol. Enoyl-[acyl-carrier-protein] reductase (NADH) (n-C14:0) (EC 2.3.1.-), encoded by 222.273.peg.4909.
- H+ + Trans-Tetradec-2-enoyl-[acyl-carrier protein] + NADPH → NADP+ + Myristoyl-ACP (n-C14:0ACP) in the cytosol. Enoyl-[acyl-carrier-protein] reductase (NADPH) (n-C14:0) (EC 2.3.1.86), encoded by 222.273.peg.4909.
- Octanoate (n-C8:0) + ATP + Acyl carrier protein → Diphosphate + Octanoyl-ACP (n-C8:0ACP) + AMP in the cytosol. Acyl-[acyl-carrier-protein] synthetase  (n-C8:0) (EC 6.2.1.), encoded by 222.273.peg.1399 and 222.273.peg.621.
- H+ + Octanoyl-ACP (n-C8:0ACP) + Malonyl-[acyl-carrier protein] → 3-Oxodecanoyl-[acyl-carrier protein] + CO2 + Acyl carrier protein in the cytosol. 3-oxoacyl-[acyl-carrier-protein] synthase (n-C10:0) (EC 2.3.1.86), encoded by 222.273.peg.1400.
- H+ + 3-Oxodecanoyl-[acyl-carrier protein] + NADPH ⇌ NADP+ + (R)-3-Hydroxydecanoyl-[acyl-carrier protein] in the cytosol. 3-oxoacyl-[acyl-carrier-protein] reductase (n-C10:0) (EC 1.1.1.100, 2.3.1.-, 2.3.1.85), encoded by 222.273.peg.1398 or 222.273.peg.2281.
- (R)-3-Hydroxydecanoyl-[acyl-carrier protein] → Trans-Dec-2-enoyl-[acyl-carrier protein] + H2O in the cytosol. 3-hydroxyacyl-[acyl-carrier-protein] dehydratase (n-C10:0) (EC 2.3.1.-, 2.3.1.85, 2.3.1.86), encoded by 222.273.peg.2282 or 222.273.peg.2657.
- H+ + Trans-Dec-2-enoyl-[acyl-carrier protein] + NADPH → NADP+ + Decanoyl-ACP (n-C10:0ACP) in the cytosol. Enoyl-[acyl-carrier-protein] reductase (NADPH) (n-C10:0) (EC 2.3.1.86), encoded by 222.273.peg.4909.
- H+ + Trans-Dec-2-enoyl-[acyl-carrier protein] + NADH → NAD+ + Decanoyl-ACP (n-C10:0ACP) in the cytosol. Enoyl-[acyl-carrier-protein] reductase (NADH) (n-C10:0) (EC 2.3.1.-), encoded by 222.273.peg.4909.
- Octadecanoate (n-C18:0) + ATP + Acyl carrier protein → Diphosphate + Octadecanoyl-ACP (n-C18:0ACP) + AMP in the cytosol. Acyl-[acyl-carrier-protein] synthetase  (n-C18:0) (EC 6.2.1.20), encoded by 222.273.peg.1399.
- ATP + Dodecanoate (n-C12:0) + Acyl carrier protein → Diphosphate + Dodecanoyl-ACP (n-C12:0ACP) + AMP in the cytosol. Acyl-[acyl-carrier-protein] synthetase  (n-C12:0) (EC 6.2.1.), encoded by 222.273.peg.1399.
- H+ + Trans-Dodec-2-enoyl-[acyl-carrier protein] + NADH → NAD+ + Dodecanoyl-ACP (n-C12:0ACP) in the cytosol. Enoyl-[acyl-carrier-protein] reductase (NADH) (n-C12:0) (EC 2.3.1.-), encoded by 222.273.peg.4909.
- H+ + Trans-3-cis-9-palmitoleoyl-[acyl-carrier protein] + NADPH → Cis-hexadec-9-enoyl-[acyl-carrier protein] (n-C16:1) + NADP+ in the cytosol. Enoyl-[acyl-carrier-protein] reductase (NADPH) (n-C16:1) (EC 1.3.1.10), encoded by 222.273.peg.4909.
- H+ [periplasm] + ATP [cytosol] + Octadecanoate (n-C18:0) [periplasm] + CoA [cytosol] → H+ [cytosol] + Diphosphate [cytosol] + Stearoyl-CoA (n-C18:0CoA) [cytosol] + AMP [cytosol]. Fatty-acid-CoA ligase (octadecanoate transport via vectoral Co-A coupling), encoded by 222.273.peg.912 or 222.273.peg.984 or 222.273.peg.1053 or 222.273.peg.2425 or 222.273.peg.2441 or 222.273.peg.2869 or 222.273.peg.2992 or 222.273.peg.3521 or 222.273.peg.3851 or 222.273.peg.4143 or 222.273.peg.4296 or 222.273.peg.4374 or 222.273.peg.4651 or 222.273.peg.4652 or 222.273.peg.4816 or 222.273.peg.5635 or 222.273.peg.5795.
- H2O + Stearoyl-CoA (n-C18:0CoA) → H+ + Octadecanoate (n-C18:0) + CoA in the cytosol. Fatty-acid-CoA thioesterase (octadecanoate) (EC 3.1.2.2), encoded by 222.273.peg.974.
- Undecaprenyl diphosphate + H2O → H+ + Phosphate + Undecaprenyl phosphate in the cytosol. Undecaprenyl-diphosphatase, encoded by 222.273.peg.5028 or 222.273.peg.4431.
- Undecaprenyl diphosphate + H2O → H+ + Undecaprenyl phosphate + Phosphate in the periplasm. Undecaprenyl-diphosphatase (periplasm), encoded by 222.273.peg.5028 or 222.273.peg.4431.
- H+ [periplasm] + ATP [cytosol] + Octanoate (n-C8:0) [periplasm] + CoA [cytosol] → H+ [cytosol] + Octanoyl-CoA (n-C8:0CoA) [cytosol] + Diphosphate [cytosol] + AMP [cytosol]. Fatty-acid-CoA ligase (octanoate transport via vectoral Co-A coupling), encoded by 222.273.peg.4816 or 222.273.peg.4374.
- H+ [periplasm] + ATP [cytosol] + Hexanoate (n-C6:0) [periplasm] + CoA [cytosol] → H+ [cytosol] + Diphosphate [cytosol] + Hexanoyl-CoA (n-C6:0CoA) [cytosol] + AMP [cytosol]. Fatty-acid-CoA ligase (hexanoate transport via vectoral Co-A coupling), encoded by 222.273.peg.4816 or 222.273.peg.4374.
- H+ [periplasm] + ATP [cytosol] + CoA [cytosol] + Decanoate (n-C10:0) [periplasm] → H+ [cytosol] + Diphosphate [cytosol] + Decanoyl-CoA (n-C10:0CoA) [cytosol] + AMP [cytosol]. Fatty-acid-CoA ligase (decanoate transport via vectoral Co-A coupling), encoded by 222.273.peg.4816 or 222.273.peg.4374.
- H2O + Decanoyl-CoA (n-C10:0CoA) → Decanoate (n-C10:0) + H+ + CoA in the cytosol. Fatty-acid-CoA thioesterase (decanoate) (EC 3.1.2.2), encoded by 222.273.peg.3261.
- H+ [periplasm] + ATP [cytosol] + Dodecanoate (n-C12:0) [periplasm] + CoA [cytosol] → H+ [cytosol] + Dodecanoyl-CoA (n-C12:0CoA) [cytosol] + Diphosphate [cytosol] + AMP [cytosol]. Fatty-acid-CoA ligase (dodecanoate transport via vectoral Co-A coupling), encoded by 222.273.peg.4816 or 222.273.peg.4374.
- Dodecanoyl-CoA (n-C12:0CoA) + H2O → H+ + Dodecanoate (n-C12:0) + CoA in the cytosol. Fatty-acid-CoA thioesterase (dodecanoate) (EC 3.1.2.2), no gene assigned.
- ATP + 2 D-Alanine ⇌ H+ + ADP + Phosphate + D-Alanyl-D-alanine in the cytosol. D-alanine-D-alanine ligase (reversible) (EC 6.3.2.4), encoded by 222.273.peg.889.
- Octadecenoate (n-C18:1) [periplasm] + H+ [periplasm] + ATP [cytosol] + CoA [cytosol] → H+ [cytosol] + Octadecenoyl-CoA (n-C18:1CoA) [cytosol] + Diphosphate [cytosol] + AMP [cytosol]. Fatty-acid-CoA ligase (octadecenoate transport via vectoral Co-A coupling), encoded by 222.273.peg.4816 or 222.273.peg.4374.
- H+ [periplasm] + ATP [cytosol] + Tetradecenoate (n-C14:1) [periplasm] + CoA [cytosol] → H+ [cytosol] + Tetradecenoyl-CoA (n-C14:1CoA) [cytosol] + Diphosphate [cytosol] + AMP [cytosol]. Fatty-acid-CoA ligase (tetradecenoate transport via vectoral Co-A coupling), encoded by 222.273.peg.4816 or 222.273.peg.4374.
- H+ [periplasm] + ATP [cytosol] + CoA [cytosol] + Hexadecenoate (n-C16:1) [periplasm] → H+ [cytosol] + Hexadecenoyl-CoA (n-C16:1CoA) [cytosol] + Diphosphate [cytosol] + AMP [cytosol]. Fatty-acid-CoA ligase (hexadecenoate transport via vectoral Co-A coupling), encoded by 222.273.peg.4816 or 222.273.peg.4374.
- Hexadecenoyl-CoA (n-C16:1CoA) + H2O → H+ + Hexadecenoate (n-C16:1) + CoA in the cytosol. Fatty-acid-CoA thioesterase (hexadecenoate), no gene assigned.
- H+ + Malonyl-[acyl-carrier protein] + Cis-dec-3-enoyl-[acyl-carrier protein] (n-C10:1) → 3-oxo-cis-dodec-5-enoyl-[acyl-carrier protein] + CO2 + Acyl carrier protein in the cytosol. 3-oxoacyl-[acyl-carrier-protein] synthase (n-C12:1) (EC 2.3.1.41), encoded by 222.273.peg.2280 or 222.273.peg.2283 or 222.273.peg.5942.
- 3-oxo-cis-dodec-5-enoyl-[acyl-carrier protein] + H+ + NADPH → NADP+ + (R)-3-hydroxy-cis-dodec-5-enoyl-[acyl-carrier protein] in the cytosol. 3-oxoacyl-[acyl-carrier-protein] reductase (n-C12:1) (EC 1.1.1.100), encoded by 222.273.peg.1398 or 222.273.peg.2281.
- (R)-3-hydroxy-cis-dodec-5-enoyl-[acyl-carrier protein] → Trans-3-cis-5-dodecenoyl-[acyl-carrier protein] + H2O in the cytosol. 3-hydroxyacyl-[acyl-carrier-protein] dehydratase (n-C12:1) (EC 4.2.1.61), encoded by 222.273.peg.2657.
- H+ + Trans-3-cis-5-dodecenoyl-[acyl-carrier protein] + NADPH → NADP+ + Cis-dodec-5-enoyl-[acyl-carrier protein] (n-C12:1) in the cytosol. Enoyl-[acyl-carrier-protein] reductase (NADPH) (n-C12:1) (EC 1.3.1.10), encoded by 222.273.peg.4909.
- H+ + Cis-dodec-5-enoyl-[acyl-carrier protein] (n-C12:1) + Malonyl-[acyl-carrier protein] → CO2 + 3-oxo-cis-myristol-7-eoyl-[acyl-carrier protein] + Acyl carrier protein in the cytosol. 3-oxoacyl-[acyl-carrier-protein] synthase (n-C14:1) (EC 2.3.1.41), encoded by 222.273.peg.2280 or 222.273.peg.2283 or 222.273.peg.5942.
- H+ + NADPH + 3-oxo-cis-myristol-7-eoyl-[acyl-carrier protein] → NADP+ + (R)-3-hydroxy-cis-myristol-7-eoyl-[acyl-carrier protein] in the cytosol. 3-oxoacyl-[acyl-carrier-protein] reductase (n-C14:1) (EC 1.1.1.100), encoded by 222.273.peg.1398 or 222.273.peg.2281.
- (R)-3-hydroxy-cis-myristol-7-eoyl-[acyl-carrier protein] → Trans-3-cis-7-myristoleoyl-[acyl-carrier protein] + H2O in the cytosol. 3-hydroxyacyl-[acyl-carrier-protein] dehydratase (n-C14:1) (EC 4.2.1.61), encoded by 222.273.peg.2657.
- H+ + Trans-3-cis-7-myristoleoyl-[acyl-carrier protein] + NADPH → Cis-tetradec-7-enoyl-[acyl-carrier protein] (n-C14:1) + NADP+ in the cytosol. Enoyl-[acyl-carrier-protein] reductase (NADPH) (n-C14:1) (EC 1.3.1.10), encoded by 222.273.peg.4909.
- H+ + Trans-3-cis-7-myristoleoyl-[acyl-carrier protein] + NADH → NAD+ + Cis-tetradec-7-enoyl-[acyl-carrier protein] (n-C14:1) in the cytosol. Enoyl-[acyl-carrier-protein] reductase (NADH) (n-C14:1) (EC 1.3.1.9), encoded by 222.273.peg.795 or 222.273.peg.3254 or 222.273.peg.4909.
- H+ + Trans-3-cis-5-dodecenoyl-[acyl-carrier protein] + NADH → NAD+ + Cis-dodec-5-enoyl-[acyl-carrier protein] (n-C12:1) in the cytosol. Enoyl-[acyl-carrier-protein] reductase (NADH) (n-C12:1) (EC 1.3.1.9), encoded by 222.273.peg.795 or 222.273.peg.3254 or 222.273.peg.4909.
- H+ + Acetoacetyl-ACP + NADPH ⇌ NADP+ + (3R)-3-Hydroxyacyl-[acyl-carrier protein] in the cytosol. 3-oxoacyl-[acyl-carrier-protein] reductase (n-C4:0) (EC 1.1.1.100), encoded by 222.273.peg.1398 or 222.273.peg.2281.
- (3R)-3-Hydroxyacyl-[acyl-carrier protein] → H2O + But-2-enoyl-[acyl-carrier protein] in the cytosol. 3-hydroxyacyl-[acyl-carrier-protein] dehydratase (n-C4:0) (EC 4.2.1.58), encoded by 222.273.peg.2657.
- H+ + NADPH + But-2-enoyl-[acyl-carrier protein] → Butyryl-ACP (n-C4:0ACP) + NADP+ in the cytosol. Enoyl-[acyl-carrier-protein] reductase (NADPH) (n-C4:0) (EC 2.3.1.86), encoded by 222.273.peg.4909.
- H+ + Butyryl-ACP (n-C4:0ACP) + Malonyl-[acyl-carrier protein] → 3-Oxohexanoyl-[acyl-carrier protein] + CO2 + Acyl carrier protein in the cytosol. 3-oxoacyl-[acyl-carrier-protein] synthase (n-C6:0) (EC 2.3.1.86), encoded by 222.273.peg.1400.
- 3-Oxohexanoyl-[acyl-carrier protein] + H+ + NADPH ⇌ NADP+ + (R)-3-Hydroxyhexanoyl-[acyl-carrier protein] in the cytosol. 3-oxoacyl-[acyl-carrier-protein] reductase (n-C6:0) (EC 1.1.1.100, 2.3.1.-, 2.3.1.85), encoded by 222.273.peg.1398 or 222.273.peg.2281.
- (R)-3-Hydroxyhexanoyl-[acyl-carrier protein] → Trans-Hex-2-enoyl-[acyl-carrier protein] + H2O in the cytosol. 3-hydroxyacyl-[acyl-carrier-protein] dehydratase (n-C6:0) (EC 2.3.1.-, 2.3.1.85, 2.3.1.86), encoded by 222.273.peg.2282 or 222.273.peg.2657.
- H+ + Trans-Hex-2-enoyl-[acyl-carrier protein] + NADPH → Hexanoyl-ACP (n-C6:0ACP) + NADP+ in the cytosol. Enoyl-[acyl-carrier-protein] reductase (NADPH) (n-C6:0) (EC 2.3.1.86), encoded by 222.273.peg.4909.
- H+ + Hexanoyl-ACP (n-C6:0ACP) + Malonyl-[acyl-carrier protein] → CO2 + 3-Oxooctanoyl-[acyl-carrier protein] + Acyl carrier protein in the cytosol. 3-oxoacyl-[acyl-carrier-protein] synthase (n-C8:0) (EC 2.3.1.86), encoded by 222.273.peg.1400.
- H+ + NADPH + 3-Oxooctanoyl-[acyl-carrier protein] ⇌ (R)-3-Hydroxyoctanoyl-[acyl-carrier protein] + NADP+ in the cytosol. 3-oxoacyl-[acyl-carrier-protein] reductase (n-C8:0) (EC 1.1.1.100, 2.3.1.-, 2.3.1.85), encoded by 222.273.peg.1398 or 222.273.peg.2281.
- (R)-3-Hydroxyoctanoyl-[acyl-carrier protein] → Trans-Oct-2-enoyl-[acyl-carrier protein] + H2O in the cytosol. 3-hydroxyacyl-[acyl-carrier-protein] dehydratase (n-C8:0) (EC 2.3.1.-, 2.3.1.85, 2.3.1.86), encoded by 222.273.peg.2657.
- H+ + Trans-Oct-2-enoyl-[acyl-carrier protein] + NADPH → NADP+ + Octanoyl-ACP (n-C8:0ACP) in the cytosol. Enoyl-[acyl-carrier-protein] reductase (NADPH) (n-C8:0) (EC 2.3.1.86), encoded by 222.273.peg.4909.
- H+ + Trans-Oct-2-enoyl-[acyl-carrier protein] + NADH → NAD+ + Octanoyl-ACP (n-C8:0ACP) in the cytosol. Enoyl-[acyl-carrier-protein] reductase (NADH) (n-C8:0) (EC 2.3.1.-), encoded by 222.273.peg.4909.
- H+ + Trans-Hex-2-enoyl-[acyl-carrier protein] + NADH → Hexanoyl-ACP (n-C6:0ACP) + NAD+ in the cytosol. Enoyl-[acyl-carrier-protein] reductase (NADH) (n-C6:0) (EC 2.3.1.-), encoded by 222.273.peg.4909.
- H+ + But-2-enoyl-[acyl-carrier protein] + NADH → NAD+ + Butyryl-ACP (n-C4:0ACP) in the cytosol. Enoyl-[acyl-carrier-protein] reductase (NADH) (n-C4:0) (EC 2.3.1.-), encoded by 222.273.peg.4909.
- Isoprimeverose + H2O → D-Glucose + D-Xylose in the cytosol. ?-D-xyloside xylohydrolase, encoded by 222.273.peg.917.

Genes: 222.273.peg.4767, 222.273.peg.270, 222.273.peg.3749, 222.273.peg.222, 222.273.peg.4986, 222.273.peg.1550, 222.273.peg.4352, 222.273.peg.1399, 222.273.peg.947, 222.273.peg.5928, 222.273.peg.5930, 222.273.peg.5931, 222.273.peg.5927, 222.273.peg.2192, 222.273.peg.5929, 222.273.peg.1147, 222.273.peg.884, 222.273.peg.887, 222.273.peg.1108, 222.273.peg.2967, 222.273.peg.883, 222.273.peg.888, 222.273.peg.885, 222.273.peg.4351, 222.273.peg.275, 222.273.peg.4349, 222.273.peg.913, 222.273.peg.4434, 222.273.peg.272, 222.273.peg.3174, 222.273.peg.5899, 222.273.peg.5362, 222.273.peg.5363, 222.273.peg.912, 222.273.peg.984, 222.273.peg.1053, 222.273.peg.2425, 222.273.peg.2441, 222.273.peg.2869, 222.273.peg.2992, 222.273.peg.3521, 222.273.peg.3851, 222.273.peg.4143, 222.273.peg.4296, 222.273.peg.4374, 222.273.peg.4651, 222.273.peg.4652, 222.273.peg.4816, 222.273.peg.5635, 222.273.peg.5795, 222.273.peg.5028, 222.273.peg.4431, 222.273.peg.4348, 222.273.peg.889, 222.273.peg.1633, 222.273.peg.621, 222.273.peg.2280, 222.273.peg.2283, 222.273.peg.5942, 222.273.peg.4909, 222.273.peg.795, 222.273.peg.3254, 222.273.peg.974, 222.273.peg.3261, 222.273.peg.1398, 222.273.peg.2281, 222.273.peg.2657, 222.273.peg.4685, 222.273.peg.4910, 222.273.peg.1400, 222.273.peg.3397, 222.273.peg.2282, 222.273.peg.917, 222.273.peg.4347